One subsystem of SRR9205914.asm1 (Gibbons-Lab/2021_microbiome_course_data), a genome-scale metabolic model of an organism or community that the file does not name: 21 reactions and 15 genes.
The model file names no subsystems; reactions are grouped by the subsystem or pathway that their identifiers have in BiGG, VMH, KEGG or MetaCyc, so a group may be only a fragment of its pathway.

- Allantoate + H2O <=> (-)-Ureidoglycolate + Urea in the cytosol. Allantoate amidinohydrolase  reversible (EC 3.5.3.4), no gene assigned.
- N-Formyl-L-glutamate + H2O => Formate + L-Glutamate + H+ in the cytosol. N-Formyl-L-glutamate amidohydrolase (EC 3.5.1.68), no gene assigned.
- L-Glutamate + 3-(Imidazol-4-yl)-2-oxopropyl phosphate => 2-Oxoglutarate + L-Histidinol phosphate in the cytosol. Histidinol-phosphate transaminase (EC 2.6.1.9), encoded by k141_21_30.
- H2O + L-Histidinol phosphate => L-Histidinol + Phosphate in the cytosol. Histidinol-phosphatase (EC 3.1.3.15), encoded by k141_21_31 or k141_65_19.
- H2O + L-Histidinol + 2 Nicotinamide adenine dinucleotide => 3 H+ + L-Histidine + 2 Nicotinamide adenine dinucleotide - reduced in the cytosol. Histidinol dehydrogenase, cytosol (EC 1.1.1.23), encoded by k141_21_29.
- L-Histidine => Ammonium + Urocanate in the cytosol. Histidase r (EC 4.3.1.3), encoded by k141_46_15.
- H2O + Urocanate => 4-Imidazolone-5-propanoate in the cytosol. Urocanase (EC 4.2.1.49), encoded by k141_46_14.
- 4-Imidazolone-5-propanoate + H2O => N-Formimino-L-glutamate in the cytosol. 4 Imidazolone 5 propanoate propionase, encoded by k141_46_16.
- H2O + N-Formimino-L-glutamate => Formamide + L-Glutamate in the cytosol. N Formimino L glutamate formiminohydrolase, no gene assigned.
- 4-Imidazolone-5-propanoate + H2O => N-Formimidoyl-L-glutamate in the cytosol. Imidazolonepropionase (EC 3.5.2.7), encoded by k141_46_16.
- N-Formimidoyl-L-glutamate + 5,6,7,8-Tetrahydrofolate => 5-Formiminotetrahydrofolate + L-Glutamate in the cytosol. Formimidoyltransferase cyclodeaminase (EC 2.1.2.5, 4.3.1.4), encoded by k141_46_13.
- H2O + L-Histidinol + 2 Nicotinamide adenine dinucleotide => 3 H+ + L-Histidine + 2 Nicotinamide adenine dinucleotide - reduced in the cytosol. Histidinol dehydrogenase (EC 1.1.1.23), encoded by k141_21_29.
- L-Histidinol + Nicotinamide adenine dinucleotide <=> H+ + L-histidinal + Nicotinamide adenine dinucleotide - reduced in the cytosol. Histidinol dehydrogenase step (Histidinal forming), encoded by k141_21_29.
- H2O + L-histidinal + Nicotinamide adenine dinucleotide => 2 H+ + L-Histidine + Nicotinamide adenine dinucleotide - reduced in the cytosol. Histidinol dehydrogenase (histidine forming), encoded by k141_21_29.
- ATP + Alpha-D-Ribose 5-phosphate <=> AMP + H+ + 5-Phospho-alpha-D-ribose 1-diphosphate in the cytosol. Phosphoribosylpyrophosphate synthetase (EC 2.7.6.1), encoded by k141_21_235.
- ATP + 5-Phospho-alpha-D-ribose 1-diphosphate => Diphosphate + 1-(5-Phosphoribosyl)-ATP in the cytosol. ATP phosphoribosyltransferase (EC 2.4.2.17), encoded by k141_21_28.
- H2O + 1-(5-Phosphoribosyl)-ATP => H+ + Diphosphate + 1-(5-Phosphoribosyl)-AMP in the cytosol. Phosphoribosyl-ATP pyrophosphatase (EC 3.6.1.31), encoded by k141_21_29 or k141_21_35 or k141_65_63.
- H2O + 1-(5-Phosphoribosyl)-AMP => 1-(5-Phosphoribosyl)-5-[(5-phosphoribosylamino)methylideneamino]imidazole-4-carboxamide in the cytosol. Phosphoribosyl-AMP cyclohydrolase (EC 3.5.4.19), encoded by k141_21_29 or k141_21_35.
- 1-(5-Phosphoribosyl)-5-[(5-phosphoribosylamino)methylideneamino]imidazole-4-carboxamide <=> 5-[(5-phospho-1-deoxyribulos-1-ylamino)methylideneamino]-1-(5-phosphoribosyl)imidazole-4-carboxamide in the cytosol. 1-(5-phosphoribosyl)-5-[(5-phosphoribosylamino)methylideneamino)imidazole-4-carboxamide isomerase (EC 5.3.1.16), encoded by k141_21_33 or k141_21_34.
- L-Glutamine + 5-[(5-phospho-1-deoxyribulos-1-ylamino)methylideneamino]-1-(5-phosphoribosyl)imidazole-4-carboxamide => 5-Amino-1-(5-Phospho-D-ribosyl)imidazole-4-carboxamide + D-erythro-1-(Imidazol-4-yl)glycerol 3-phosphate + L-Glutamate + H+ in the cytosol. Imidazole-glycerol-3-phosphate synthase (EC 2.4.2.-, 4.1.3.-), encoded by k141_21_32 or k141_21_34 or (k141_21_32 and k141_21_34).
- D-erythro-1-(Imidazol-4-yl)glycerol 3-phosphate => H2O + 3-(Imidazol-4-yl)-2-oxopropyl phosphate in the cytosol. Imidazoleglycerol-phosphate dehydratase (EC 4.2.1.19), encoded by k141_21_31.

Genes: k141_46_16, k141_21_28, k141_46_13, k141_21_29, k141_46_15, k141_21_31, k141_65_19, k141_21_30, k141_21_32, k141_21_34, k141_21_35, k141_65_63, k141_21_33, k141_21_235, k141_46_14

Subsystem: Histidine metabolism